One subsystem of KBase model GCF_000092025.1, a genome-scale metabolic model of Agrobacterium fabrum str. C58: 21 reactions and 42 genes.
The model file names no subsystems; reactions are grouped by the subsystem or pathway that their identifiers have in BiGG, VMH, KEGG or MetaCyc, so a group may be only a fragment of its pathway.

1. ATP:oxaloacetate carboxy-lyase (transphosphorylating;phosphoenolpyruvate-forming), EC 4.1.1.49
   ATP + Oxaloacetate → ADP + CO2 + Phosphoenolpyruvate  (cytosol)
   Genes: ATU_RS00170 [Atu0035]
   KEGG R00341

2. ATP:pyruvate 2-O-phosphotransferase, EC 2.7.1.40
   ATP + Pyruvate ⇌ ADP + Phosphoenolpyruvate + H+  (cytosol)
   Genes: pyk [Atu3762]
   KEGG R00200

3. 2-phospho-D-glycerate hydro-lyase (phosphoenolpyruvate-forming), EC 4.2.1.11
   2-Phospho-D-glycerate ⇌ H2O + Phosphoenolpyruvate  (cytosol)
   Genes: eno [Atu1426]
   KEGG R00658

4. (S)-Lactate:NAD+ oxidoreductase, EC 1.1.1.27
   NAD + L-Lactate ⇌ NADH + Pyruvate + H+  (cytosol)
   Genes: ATU_RS18015 [Atu3871] and ATU_RS11315 [Atu2318] and ATU_RS25495 [Atu5335]
   KEGG R00703

5. pyruvate:thiamin diphosphate acetaldehydetransferase (decarboxylating), EC 1.2.4.1, 2.2.1.6, 4.1.1.1
   Pyruvate + TPP + H+ → CO2 + 2-Hydroxyethyl-ThPP  (cytosol)
   Genes: (ATU_RS09945 [Atu2036] and ilvN [Atu2035]) or (ATU_RS07050 [Atu1430] and pdhA [Atu1429])
   KEGG R00014

6. 2-(alpha-Hydroxyethyl)thiamine diphosphate:lipoamide, EC 1.2.4.1
   Lipoamide + 2-Hydroxyethyl-ThPP ⇌ TPP + S-Acetyldihydrolipoamide  (cytosol)
   Genes: ATU_RS07050 [Atu1430] and pdhA [Atu1429]
   KEGG R03270

7. acetyl-CoA:enzyme N6-(dihydrolipoyl)lysine S-acetyltransferase, EC 2.3.1.12
   Acetyl-CoA + Dihydrolipoamide ⇌ CoA + S-Acetyldihydrolipoamide  (cytosol)
   Genes: ATU_RS07060 [Atu1432]
   KEGG R02569

8. glycogen synthase (ADPGlc), EC 2.4.1.21
   ADPglucose + glycogen(n-1) ⇌ ADP + Glycogen  (cytosol)
   Genes: glgA [Atu5285] and glgA [Atu4075]

9. 2-Phospho-D-glycerate 2,3-phosphomutase, EC 5.4.2.1, 5.4.2.11, 5.4.2.12
   2-Phospho-D-glycerate ⇌ 3-Phosphoglycerate  (cytosol)
   Genes: Atu3016 or gpmI [Atu3469]
   KEGG R01518

10. ATP:3-phospho-D-glycerate 1-phosphotransferase, EC 2.7.2.3
   ATP + 3-Phosphoglycerate ⇌ ADP + 1,3-Bisphospho-D-glycerate  (cytosol)
   Genes: ATU_RS17370 [Atu3739]
   KEGG R01512

11. D-Glyceraldehyde-3-phosphate:NAD+ oxidoreductase(phosphorylating), EC 1.2.1.12, 1.2.1.59
   NAD + Phosphate + Glyceraldehyde3-phosphate ⇌ NADH + H+ + 1,3-Bisphospho-D-glycerate  (cytosol)
   Genes: gap [Atu3737]
   KEGG R01061

12. D-Glyceraldehyde-3-phosphate:NADP+ oxidoreductase(phosphorylating), EC 1.2.1.13, 1.2.1.59
   NADPH + H+ + 1,3-Bisphospho-D-glycerate → NADP + Phosphate + Glyceraldehyde3-phosphate  (cytosol)
   Genes: gap [Atu3737]
   KEGG R01063

13. D-glyceraldehyde-3-phosphate aldose-ketose-isomerase, EC 5.3.1.1
   Glyceraldehyde3-phosphate ⇌ Glycerone-phosphate  (cytosol)
   Genes: (ATU_RS25965 [Atu5436] and ATU_RS21355 [Atu4553]) or tpiA [Atu1620]
   KEGG R01015

14. Ethanol:NAD+ oxidoreductase, EC 1.1.1.1, 1.1.1.71
   NAD + Ethanol ⇌ NADH + H+ + Acetaldehyde  (cytosol)
   Genes: ATU_RS07675 [Atu1557] and ATU_RS10440 [Atu2138] and ATU_RS20075 [Atu4289] and ATU_RS25055 [Atu5240] and ATU_RS09875 [Atu2022] and ATU_RS07835 [Atu1595] and ATU_RS24600 [Atu5138] and adhP [Atu0626] and ATU_RS10500 [Atu2151]
   KEGG R00754

15. Acetaldehyde:NAD+ oxidoreductase, EC 1.2.1.3, 1.2.1.5
   H2O + NAD + Acetaldehyde → NADH + Acetate + 2 H+  (cytosol)
   Genes: ATU_RS18455 [Atu3959] and ATU_RS10445 [Atu2139] and ATU_RS24995 [Atu5228] and adh [Atu2224] and ATU_RS18410 [Atu3950] and ATU_RS15740 [Atu3401] and ATU_RS19830 [Atu4241] and ATU_RS22775 [Atu4849]
   KEGG R00710

16. Acetate:CoA ligase (AMP-forming), EC 6.2.1.1
   ATP + CoA + Acetate ⇌ PPi + AMP + Acetyl-CoA + H+  (cytosol)
   Genes: acs [Atu2745]
   KEGG R00235

17. alpha-D-Glucose 1-phosphate 1,6-phosphomutase, EC 5.4.2.2, 5.4.2.5
   Glucose-1-phosphate ⇌ D-glucose-6-phosphate  (cytosol)
   Genes: ATU_RS19035 [Atu4074]
   KEGG R08639

18. alpha-D-Glucose 6-phosphate ketol-isomerase, EC 5.1.3.15, 5.3.1.9
   D-glucose-6-phosphate ⇌ beta-D-Glucose 6-phosphate  (cytosol)
   Genes: pgi [Atu0404]
   KEGG R02739

19. beta-D-Glucose 6-phosphate ketol-isomerase, EC 5.3.1.9
   beta-D-Glucose 6-phosphate ⇌ D-fructose-6-phosphate  (cytosol)
   Genes: pgi [Atu0404]
   KEGG R03321

20. ATP:beta-D-glucose 6-phosphotransferase, EC 2.7.1.1, 2.7.1.2
   ATP + beta-D-Glucose ⇌ ADP + H+ + beta-D-Glucose 6-phosphate  (cytosol)
   Genes: ATU_RS00880 [Atu0184]
   KEGG R01600

21. D-glucose 1-epimerase, EC 5.1.3.3
   D-Glucose ⇌ beta-D-Glucose  (cytosol)
   Genes: ATU_RS13240 [Atu2719] and ATU_RS19615 [Atu4197]
   KEGG R01602

Genes: ATU_RS00170, ATU_RS07050, pdhA, pyk, gap, ATU_RS18455, ATU_RS10445, ATU_RS24995, adh, ATU_RS18410, ATU_RS15740, ATU_RS19830, ATU_RS22775, pgi, ATU_RS18015, ATU_RS11315, ATU_RS25495, ATU_RS25965, ATU_RS21355, tpiA, glgA, ATU_RS07060, ATU_RS00880, ATU_RS17370, Atu3016, gpmI, ATU_RS07675, ATU_RS10440, ATU_RS20075, ATU_RS25055, ATU_RS09875, ATU_RS07835, ATU_RS24600, adhP, ATU_RS10500, ATU_RS09945, ilvN, eno, acs, ATU_RS19035, ATU_RS13240, ATU_RS19615

Subsystem: Glycolysis / Gluconeogenesis